EMBL GEMs Faecalitalea cylindroides T2 87: Transport, Outer Membrane
Organism: Faecalitalea cylindroides T2 87
3 reactions and 1 gene.
The model file names no subsystems; reactions are grouped by the subsystem or pathway that their identifiers have in BiGG, VMH, KEGG or MetaCyc, so a group may be only a fragment of its pathway.

reaction | equation | compartment | EC | gene rule | PMID
3OXOADPt_ex: 3OXOADPt LPAREN ex RPAREN | 3-Oxoadipate [extracellular space] ⇌ 3-Oxoadipate [periplasm] | several | - | - | -
BTOHtex: Butanol transport via diffusion (extracellular to periplasm) | Butanol [extracellular space] ⇌ Butanol [periplasm] | several | - | - | -
HPAtex: 4-hydroxyphenylacetate transport via diffusion (extracellular to periplasm) | 4-Hydroxyphenylacetate [extracellular space] ⇌ 4-Hydroxyphenylacetate [periplasm] | several | - | WP_015535237.1 | -